A KEGG organism pathway
Organism: Blattabacterium sp. (Blatta orientalis) (Prokaryotes > Bacteria > Bacteroidota > Blattabacterium)
Derived from the reference map by orthology, which does not show that the pathway is active here.

Reaction sequence 1 (genes listed for only part of it)
Step 1: Pantothenate => D-4'-Phosphopantothenate. ATP + Pantothenate <=> ADP + D-4'-Phosphopantothenate (R03018, EC 2.7.1.33). Catalysed by type III pantothenate kinase: BLBBOR_134.
Step 2: D-4'-Phosphopantothenate => (R)-4'-Phosphopantothenoyl-L-cysteine. Reaction R04230 or R04231. No gene is listed for this step.
Step 3: (R)-4'-Phosphopantothenoyl-L-cysteine => Pantetheine 4'-phosphate. Reaction R03269. No gene is listed for this step.
Step 4: Pantetheine 4'-phosphate <=> Dephospho-CoA. ATP + Pantetheine 4'-phosphate <=> Diphosphate + Dephospho-CoA (R03035, EC 2.7.7.3). Catalysed by pantetheine-phosphate adenylyltransferase: BLBBOR_285.
Step 5: Dephospho-CoA => CoA. ATP + Dephospho-CoA <=> ADP + CoA (R00130, EC 2.7.1.24). Catalysed by dephospho-CoA kinase: BLBBOR_199.

Further reactions
* L-Valine <=> 3-Methyl-2-oxobutanoic acid. L-Valine + 2-Oxoglutarate <=> 3-Methyl-2-oxobutanoic acid + L-Glutamate (R01214, EC 2.6.1.42). Catalysed by branched-chain amino acid aminotransferase: BLBBOR_451.
* CoA + Apo-[acyl-carrier protein] => Acyl-carrier protein + Adenosine 3',5'-bisphosphate. CoA + Apo-[acyl-carrier protein] <=> Adenosine 3',5'-bisphosphate + Acyl-carrier protein (R01625, EC 2.7.8.-). Catalysed by 4'-phosphopantetheinyl transferase: BLBBOR_376.
* Pyruvate => (S)-2-Acetolactate. (S)-2-Acetolactate + CO2 <=> 2 Pyruvate (R00226, EC 2.2.1.6). Catalysed by acetolactate synthase I/II/III large subunit: BLBBOR_552; acetolactate synthase I/III small subunit: BLBBOR_551.
* (S)-2-Acetolactate => (R)-2,3-Dihydroxy-3-methylbutanoate. (R)-2,3-Dihydroxy-3-methylbutanoate + NADP+ <=> (S)-2-Acetolactate + NADPH + H+ (R04439, EC 1.1.1.86). Catalysed by ketol-acid reductoisomerase: BLBBOR_550.
* (R)-2,3-Dihydroxy-3-methylbutanoate => 3-Methyl-2-oxobutanoic acid. (R)-2,3-Dihydroxy-3-methylbutanoate <=> 3-Methyl-2-oxobutanoic acid + H2O (R04441, EC 4.2.1.9). Catalysed by dihydroxy-acid dehydratase: BLBBOR_553.
* Pantetheine => Pantetheine 4'-phosphate. ATP + Pantetheine <=> ADP + Pantetheine 4'-phosphate (R02971, EC 2.7.1.33). Catalysed by type III pantothenate kinase: BLBBOR_134.
* N-((R)-Pantothenoyl)-L-cysteine => (R)-4'-Phosphopantothenoyl-L-cysteine. ATP + N-((R)-Pantothenoyl)-L-cysteine <=> ADP + (R)-4'-Phosphopantothenoyl-L-cysteine (R04391, EC 2.7.1.33). Catalysed by type III pantothenate kinase: BLBBOR_134.

The pathway described above: Pantothenate and CoA biosynthesis - Blattabacterium sp. (Blatta orientalis)
KEGG pathway bbq00770
Class: Metabolism > Metabolism of cofactors and vitamins

Modules complete in this genome
* Valine/isoleucine biosynthesis, pyruvate => valine / 2-oxobutanoate => isoleucine (M00019)
